A KEGG organism pathway
Organism: Erythrobacter sp. KY5 (Prokaryotes > Bacteria > Alphaproteobacteria > Erythrobacter)
Genes are placed on KEGG's reference pathway by orthology. The organism may not use every step.
Only part of this genome's gene assignments is listed here.

Reactions:
- Succinate semialdehyde => Succinate. Succinate semialdehyde + NAD+ + H2O <=> Succinate + NADH + H+ (R00713, EC 1.2.1.16). Catalysed by succinate-semialdehyde dehydrogenase / glutarate-semialdehyde dehydrogenase: CD351_05700, CD351_13190.
- Succinate semialdehyde => Succinate. Succinate semialdehyde + NADP+ + H2O <=> Succinate + NADPH + H+ (R00714, EC 1.2.1.16, 1.2.1.79). Catalysed by succinate-semialdehyde dehydrogenase / glutarate-semialdehyde dehydrogenase: CD351_05700, CD351_13190.
- L-Glutamate <=> Ammonia + 2-Oxoglutarate. L-Glutamate + NAD+ + H2O <=> 2-Oxoglutarate + Ammonia + NADH + H+ (R00243, EC 1.4.1.2). Catalysed by glutamate dehydrogenase: CD351_02730.
- L-Glutamate <=> Ammonia + 2-Oxoglutarate. L-Glutamate + NADP+ + H2O <=> 2-Oxoglutarate + Ammonia + NADPH + H+ (R00248, EC 1.4.1.13, 1.4.1.4). Catalysed by glutamate dehydrogenase (NADP+): CD351_14110; glutamate synthase (NADPH) large chain: CD351_02960; glutamate synthase (NADPH) small chain: gltD (CD351_02955).
- L-Glutamine + 2-Oxoglutarate => L-Glutamate. 2 L-Glutamate + NADP+ <=> L-Glutamine + 2-Oxoglutarate + NADPH + H+ (R00114, EC 1.4.1.13). Catalysed by glutamate synthase (NADPH) large chain: CD351_02960; glutamate synthase (NADPH) small chain: gltD.
- L-Glutamate => L-Glutamine. ATP + L-Glutamate + Ammonia <=> ADP + Orthophosphate + L-Glutamine (R00253, EC 6.3.1.2). Catalysed by glutamine synthetase: glnA (CD351_05975).
- L-Glutamine => Ammonia + L-Glutamate. L-Glutamine + H2O <=> L-Glutamate + Ammonia (R00256, EC 3.5.1.2, 6.3.5.5). Catalysed by carbamoyl-phosphate synthase large subunit: CD351_01775, CD351_09605; carbamoyl-phosphate synthase small subunit: CD351_09585; phosphoribosylformylglycinamidine synthase subunit PurQ / glutaminase: CD351_06915.
- L-Glutamine => Carbamoyl phosphate. 2 ATP + L-Glutamine + HCO3- + H2O <=> 2 ADP + Orthophosphate + L-Glutamate + Carbamoyl phosphate (R00575, EC 6.3.5.5). Catalysed by carbamoyl-phosphate synthase large subunit: CD351_01775, CD351_09605; carbamoyl-phosphate synthase small subunit: CD351_09585.
- L-Glutamine => D-Glucosamine 6-phosphate. L-Glutamine + D-Fructose 6-phosphate <=> L-Glutamate + D-Glucosamine 6-phosphate (R00768, EC 2.6.1.16). Catalysed by glutamine---fructose-6-phosphate transaminase (isomerizing): glmS (CD351_06905).
- L-Glutamine => 5-Phosphoribosylamine. 5-Phosphoribosylamine + Diphosphate + L-Glutamate <=> L-Glutamine + 5-Phospho-alpha-D-ribose 1-diphosphate + H2O (R01072, EC 2.4.2.14). Catalysed by amidophosphoribosyltransferase: CD351_10910.
- (S)-1-Pyrroline-5-carboxylate <=> L-Glutamate. (S)-1-Pyrroline-5-carboxylate + NAD+ + 2 H2O <=> L-Glutamate + NADH + H+ (R00707, EC 1.2.1.88). Catalysed by RHH-type transcriptional regulator, proline utilization regulon repressor / proline dehydrogenase / delta 1-pyrroline-5-carboxylate dehydrogenase: CD351_03660.
- (S)-1-Pyrroline-5-carboxylate <=> L-Glutamate. (S)-1-Pyrroline-5-carboxylate + NADP+ + 2 H2O <=> L-Glutamate + NADPH + H+ (R00708, EC 1.2.1.88). Catalysed by RHH-type transcriptional regulator, proline utilization regulon repressor / proline dehydrogenase / delta 1-pyrroline-5-carboxylate dehydrogenase: CD351_03660.
- Pyruvate => L-Alanine. L-Alanine + NAD+ + H2O <=> Pyruvate + Ammonia + NADH + H+ (R00396, EC 1.4.1.1). Catalysed by alanine dehydrogenase: ald (CD351_13185).
- L-Aspartate => Oxaloacetate. L-Aspartate + H2O + Oxygen <=> Oxaloacetate + Ammonia + Hydrogen peroxide (R00357, EC 1.4.3.16). Catalysed by L-aspartate oxidase: CD351_03450.
- L-Asparagine => L-Aspartate. L-Asparagine + H2O <=> L-Aspartate + Ammonia (R00485, EC 3.5.1.1). Catalysed by L-asparaginase: CD351_06530; L-asparaginase / beta-aspartyl-peptidase: CD351_15395.
- L-Aspartate <=> D-Aspartate (R00491, EC 5.1.1.13). Catalysed by aspartate racemase: CD351_06795.
- L-Aspartate <=> L-Asparagine. ATP + L-Aspartate + L-Glutamine + H2O <=> AMP + Diphosphate + L-Asparagine + L-Glutamate (R00578, EC 6.3.5.4). Catalysed by asparagine synthase (glutamine-hydrolysing): CD351_00590, CD351_10695.
- L-Aspartate => N6-(1,2-Dicarboxyethyl)-AMP. GTP + IMP + L-Aspartate <=> GDP + Orthophosphate + N6-(1,2-Dicarboxyethyl)-AMP (R01135, EC 6.3.4.4). Catalysed by adenylosuccinate synthase: CD351_06465.
- N6-(1,2-Dicarboxyethyl)-AMP => Fumarate. N6-(1,2-Dicarboxyethyl)-AMP <=> Fumarate + AMP (R01083, EC 4.3.2.2). Catalysed by adenylosuccinate lyase: CD351_11470.
- L-Aspartate => N-Carbamoyl-L-aspartate. Carbamoyl phosphate + L-Aspartate <=> Orthophosphate + N-Carbamoyl-L-aspartate (R01397, EC 2.1.3.2). Catalysed by aspartate carbamoyltransferase catalytic subunit: CD351_05345.
- L-Aspartate => N-(L-Arginino)succinate. ATP + L-Citrulline + L-Aspartate <=> AMP + Diphosphate + N-(L-Arginino)succinate (R01954, EC 6.3.4.5). Catalysed by argininosuccinate synthase: CD351_11730.
- N-(L-Arginino)succinate => Fumarate. N-(L-Arginino)succinate <=> Fumarate + L-Arginine (R01086, EC 4.3.2.1). Catalysed by argininosuccinate lyase: argH (CD351_06505).

The pathway described above: Alanine, aspartate and glutamate metabolism - Erythrobacter sp. KY5
KEGG pathway erk00250
Class: Metabolism > Amino acid metabolism
